Fatty Acid Degradation in an organism or community that the file does not name
Subsystem of model_pulcherrima_curado (saranicolesousa/S4WC), a genome-scale metabolic model of an organism or community that the file does not name. It holds 10 reactions and 7 genes.
The model file names no subsystems; reactions are grouped by the subsystem or pathway that their identifiers have in BiGG, VMH, KEGG or MetaCyc, so a group may be only a fragment of its pathway.

reaction | equation | compartment | EC | gene rule | PMID
primary alcohol:NAD+ oxidoreductase (1.1.1.1) | 2-Methylbutanal + H+ + NADH(2-) ⇌ 2-methylbutan-1-ol + NAD(1-) | cytosol | 1.1.1.1 | QBM89899.1 or QBM89762.1 | -
primary alcohol:NAD+ oxidoreductase (1.1.1.1) | 2-methylpropanal + H+ + NADH(2-) ⇌ isobutanol + NAD(1-) | cytosol | 1.1.1.1 | QBM89899.1 or QBM89762.1 | -
primary alcohol:NAD+ oxidoreductase (1.1.1.1) | 2-Methylbutanal + H+ + NADPH(4-) → 2-methylbutan-1-ol + NADP(3-) | cytosol | 1.1.1.1 | QBM89899.1 or QBM89762.1 | -
(S)-3-Hydroxybutanoyl-CoA:NAD+ oxidoreductase (1.1.1.35) | (R)-3-hydroxy-butanoyl-CoA + NAD(1-) → acetoacetyl-CoA(4-) + H+ + NADH(2-) | peroxisome | 1.1.1.35, 1.1.1.211, 2.3.1.16 | QBM86305.1 or QBM85731.1 or QBM88207.1 | -
acetyl-CoA:acetyl-CoA C-acetyltransferase (2.3.1.9) | 2 acetyl-CoA(4-) ⇌ acetoacetyl-CoA(4-) + coenzyme A(4-) | peroxisome | 2.3.1.9 | QBM86680.1 | -
decanoyl-CoA:electron-transfer flavoprotein 2.3-oxidoreductase (1.3.8.7|1.3.8.8) | decanoyl-CoA + FAD(3-) + H+ → (2E)-decenoyl-CoA + FADH2(2-) | mitochondrion | 1.3.8.7, 1.3.8.8 | QBM88245.1 | -
lauroyl-CoA:electron-transfer flavoprotein 2.3-oxidoreductase (1.3.8.7|1.3.8.8) | dodecanoyl-CoA + FAD(3-) → (2E)-dodecenoyl-CoA + FADH2(2-) + H+ | mitochondrion | 1.3.8.7, 1.3.8.8 | QBM88245.1 | -
palmitoyl-CoA:electron-transfer flavoprotein 2.3-oxidoreductase (1.3.8.7|1.3.8.8|1.3.8.9) | palmitoyl-CoA(4-) + FAD(3-) + H+ → (2E)-hexadecenoyl-CoA + FADH2(2-) | mitochondrion | 1.3.8.7, 1.3.8.8, 1.3.8.9 | QBM88245.1 | -
acetyl-CoA:acetyl-CoA C-acetyltransferase (2.3.1.9) | 2 acetyl-CoA(4-) ⇌ acetoacetyl-CoA(4-) + coenzyme A(4-) | cytosol | 2.3.1.9 | QBM86680.1 | -
acetyl-CoA:acetyl-CoA C-acetyltransferase (2.3.1.9) | 2 acetyl-CoA(4-) ⇌ acetoacetyl-CoA(4-) + coenzyme A(4-) | mitochondrion | 2.3.1.9 | QBM86680.1 | -

Genes: QBM89899.1, QBM89762.1, QBM86305.1, QBM85731.1, QBM88207.1, QBM88245.1, QBM86680.1